Sphingolipid metabolism in Saccharomyces cerevisiae S288C
Subsystem of The Consensus Genome-Scale Metabolic Model of Yeast (hongzhonglu/digital_cell_course), a genome-scale metabolic model of Saccharomyces cerevisiae S288C. It holds 10 reactions and 7 genes.

- 3-ketosphinganine + H+ + NADPH => NADP(+) + sphinganine in the endoplasmic reticulum. 3-dehydrosphinganine reductase (EC 1.1.1.102), encoded by TSC10 [YBR265W]. PMID 18296751, 9804843. model.S(602,36) curated (PR #222)
- lignoceric acid + sphinganine <=> ceramide-1 (C24) + H2O in the endoplasmic reticulum. dihydroceramidase (EC 3.5.1.-), encoded by YDC1 [YPL087W]. PMID 10900202, 18296751. model.S(611,297) curated (PR #222)
- cerotic acid + sphinganine <=> ceramide-1 (C26) + H2O in the endoplasmic reticulum. dihydroceramidase (EC 3.5.1.-), encoded by YDC1 [YPL087W]. PMID 10900202, 18296751. model.S(611,298) curated (PR #222)
- ATP + sphinganine => ADP + H+ + sphinganine 1-phosphate in the endoplasmic reticulum. sphingolipid long chain base kinase (sphinganine) (EC 2.7.1.91), encoded by LCB5 [YLR260W] or LCB4 [YOR171C]. PMID 18296751, 9677363.
- H2O + sphinganine 1-phosphate => phosphate + sphinganine in the endoplasmic reticulum. sphingoid base-phosphate phosphatase (sphinganine 1-phosphatase) (EC 3.1.3.-), encoded by LCB3 [YJL134W] or YSR3 [YKR053C]. PMID 18296751, 9353337, 9419344.
- ceramide-2 (C26) + H2O => cerotic acid + phytosphingosine in the endoplasmic reticulum. dihydroceramidase (EC 3.5.1.-), encoded by YDC1 [YPL087W]. PMID 10900202, 18296751. model.S(611,300) curated (PR #222)
- lignoceric acid + phytosphingosine => ceramide-2 (C24) + H2O in the endoplasmic reticulum. phytoceramidase (EC 3.5.1.-), encoded by YPC1 [YBR183W]. PMID 10702247, 18296751. model.S(611,708) curated (PR #222)
- ceramide-2 (C24) + H2O => lignoceric acid + phytosphingosine in the endoplasmic reticulum. dihydroceramidase (EC 3.5.1.-), encoded by YDC1 [YPL087W]. PMID 10900202, 18296751. model.S(611,299) curated (PR #222)
- ATP + phytosphingosine => ADP + H+ + phytosphingosine 1-phosphate in the endoplasmic reticulum. sphingolipid long chain base kinase (phytosphingosine) (EC 2.7.1.91), encoded by LCB5 [YLR260W] or LCB4 [YOR171C]. PMID 18296751, 9677363.
- H2O + phytosphingosine 1-phosphate => phosphate + phytosphingosine in the endoplasmic reticulum. sphingoid base-phosphate phosphatase (phytosphingosine 1-phosphate) (EC 3.1.3.-), encoded by LCB3 [YJL134W] or YSR3 [YKR053C]. PMID 18296751, 9353337, 9419344.

Genes: TSC10, YDC1, YPC1, LCB3, YSR3, LCB5, LCB4